Pathway: Fructose and mannose metabolism - Bacillus anthracis A16R
KEGG pathway banr00051
Organism: Bacillus anthracis A16R (Prokaryotes > Bacteria > Bacilli > Bacillus)
Projected from a reference pathway through KEGG orthologs, so not all of it need apply to this organism.
Class: Metabolism > Carbohydrate metabolism

GDP-Man biosynthesis, Man => GDP-Man (module M01015, partly present)
(1) D-Mannose => D-Mannose 6-phosphate. Reaction R01326. No gene is listed for this step.
(2) D-Mannose 6-phosphate <=> D-Mannose 1-phosphate (R01818, EC 5.4.2.8). Catalysed by mannose-1-phosphate guanylyltransferase / phosphomannomutase: A16R_45420.
(3) D-Mannose 1-phosphate => GDP-mannose. GTP + D-Mannose 1-phosphate <=> Diphosphate + GDP-mannose (R00885, EC 2.7.7.13). Catalysed by mannose-1-phosphate guanylyltransferase / phosphomannomutase: A16R_45420.

Further reactions
- D-Fructose => D-Fructose 6-phosphate. ATP + D-Fructose <=> ADP + D-Fructose 6-phosphate (R00760, EC 2.7.1.4). Catalysed by fructokinase: A16R_08440.
- D-Fructose 6-phosphate => D-Fructose 1,6-bisphosphate. ATP + D-Fructose 6-phosphate <=> ADP + D-Fructose 1,6-bisphosphate (R00756, EC 2.7.1.11). Catalysed by 6-phosphofructokinase 1: A16R_49010.
- D-Fructose 1,6-bisphosphate => D-Fructose 6-phosphate. D-Fructose 1,6-bisphosphate + H2O <=> D-Fructose 6-phosphate + Orthophosphate (R00762, EC 3.1.3.11). Catalysed by fructose-1,6-bisphosphatase II: A16R_52780, A16R_56540.
- D-Fructose 1,6-bisphosphate <=> D-Glyceraldehyde 3-phosphate. D-Fructose 1,6-bisphosphate <=> Glycerone phosphate + D-Glyceraldehyde 3-phosphate (R01068, EC 4.1.2.13). Catalysed by fructose-bisphosphate aldolase, class II: A16R_25770, A16R_56570.
- D-Glyceraldehyde 3-phosphate <=> Glycerone phosphate (R01015, EC 5.3.1.1). Catalysed by triosephosphate isomerase (TIM): A16R_54420.
- D-Fructose 1-phosphate <=> Glycerone phosphate + D-Glyceraldehyde (R02568, EC 4.1.2.13). Catalysed by fructose-bisphosphate aldolase, class II: A16R_25770, A16R_56570.
- D-Glyceraldehyde => D-Glyceraldehyde 3-phosphate. ATP + D-Glyceraldehyde <=> ADP + D-Glyceraldehyde 3-phosphate (R01059, EC 2.7.1.28). Catalysed by triose/dihydroxyacetone kinase / FAD-AMP lyase (cyclizing): A16R_10480, A16R_10500.
- D-Fructose 1-phosphate => D-Fructose 1,6-bisphosphate. ATP + D-Fructose 1-phosphate <=> ADP + D-Fructose 1,6-bisphosphate (R13203, EC 2.7.1.56). Catalysed by 1-phosphofructokinase: A16R_38950.
- D-Fructose => D-Fructose 1-phosphate. Protein N(pi)-phospho-L-histidine + D-Fructose <=> Protein histidine + D-Fructose 1-phosphate (R03232, EC 2.7.1.202). Catalysed by fructose PTS system EIIBC or EIIC component: A16R_38940.
- L-Fuculose 1-phosphate => (S)-Lactaldehyde + Glycerone phosphate. L-Fuculose 1-phosphate <=> Glycerone phosphate + (S)-Lactaldehyde (R02262, EC 4.1.2.17). Catalysed by L-fuculose-phosphate aldolase: A16R_03900.
- D-Allose 6-phosphate <=> D-Allulose 6-phosphate (R09030, EC 5.3.1.6). Catalysed by ribose 5-phosphate isomerase B: A16R_56370.
- L-Fucose => L-Fucono-1,5-lactone. L-Fucose + NAD+ <=> L-Fucono-1,5-lactone + NADH + H+ (R08926, EC 1.1.1.122). Catalysed by D-threo-aldose 1-dehydrogenase: A16R_35190, A16R_51370.
